results_no_weight_file (opencobra/cobratoolbox): Reactions with no subsystem (part 10 of 24)
Organism: Escherichia coli str. K-12 substr. MG1655
6076 reactions.

2358. L-2-Amino-4-chloropent-4-enoate chloride-lyase (deaminating) (R02605_e)
   H2O + L-2-Amino-4-chloropent-4-enoate ⇌ cl + NH3 + 2-Oxopent-4-enoate  (extracellular space)

2359. Bromochloromethane halidohydrolase (R03523_e)
   H2O + Bromochloromethane ⇌ cl + fald + 2 H+ + HBr  (extracellular space)

2360. 2-Hydroxy-2-isopropylbutanedioate formaldehyde-lyase (R01216_e)
   2dhp ⇌ fald + 3mob  (extracellular space)

2361. L-valine:NADP+ oxidoreductase (deaminating) (R01212_e)
   H2O + Nicotinamide adenine dinucleotide phosphate + L-Valine ⇌ H+ + NH3 + Nicotinamide adenine dinucleotide phosphate - reduced + 3mob  (extracellular space)

2362. 3-methyl-2-oxobutanoate:[dihydrolipoyllysine-residue (R01701_e)
   3mob + Enzyme N6-(lipoyl)lysine ⇌ CO2 + Enzyme N6-(S-[2-methylpropanoyl]dihydrolipoyl)lysine  (extracellular space)

2363. Valine:(S)-3-methyl-2-oxopentanoate aminotransferase (R02200_e)
   L-Valine + 3mop ⇌ 3mob + L-Isoleucine  (extracellular space)

2364. N-Methyl-L-amino-acid:oxygen oxidoreductase (demethylating) (R01264_e)
   H2O + O2 + N-Methyl-L-amino acid ⇌ fald + h2o2 + L-Amino acid  (extracellular space)

2365. L-Amino-acid:oxygen oxidoreductase (deaminating) (R01259_e)
   H2O + O2 + L-Amino acid ⇌ h2o2 + NH3 + 2-Oxo acid  (extracellular space)

2366. 2-Oxo-acid carboxy-lyase (R00636_e)
   2-Oxo acid ⇌ CO2 + RCHO  (extracellular space)

2367. primary_alcohol:NADP+ oxidoreductase (R00625_e)
   Nicotinamide adenine dinucleotide phosphate + 1-Alcohol ⇌ H+ + Nicotinamide adenine dinucleotide phosphate - reduced + RCHO  (extracellular space)

2368. Primary alcohol:oxygen oxidereductase (R00637_e)
   O2 + 1-Alcohol ⇌ h2o2 + RCHO  (extracellular space)

2369. Cyanohydrin benzaldehyde-lyase (R01409_e)
   Cyanohydrin ⇌ HCN + RCHO  (extracellular space)

2370. RCH2NH2:oxygen oxidoreductase(deaminating)(flavin-containing) (R01853_e)
   H2O + O2 + RCH2NH2 ⇌ h2o2 + NH3 + RCHO  (extracellular space)

2371. rxn07055 (R06133_e)
   H2O + O2 + Substituted amine ⇌ h2o2 + NH3 + RCHO  (extracellular space)

2372. aldehyde:ferredoxin oxidoreductase (R07158_e)
   H2O + 2 Oxidizedferredoxin + RCHO ⇌ 2 H+ + 2 Reducedferredoxin + Acid  (extracellular space)

2373. Reduced ferredoxin:dinitrogen oxidoreductase (ATP-hydrolysing) (R00002_e)
   16 H2O + 16 ATP C10H12N5O13P3 + 8 Reducedferredoxin ⇌ 16 Phosphate + 8 e- + 16 ADP C10H12N5O10P2 + 8 Oxidizedferredoxin  (extracellular space)

2374. Reduced ferredoxin:H+ oxidoreductase (R00019_e)
   2 H+ + 2 Reducedferredoxin ⇌ h2 + 2 Oxidizedferredoxin  (extracellular space)

2375. Ferredoxin:NADP+ oxidoreductase (R01195_e)
   H+ + 2 Reducedferredoxin + Nicotinamide adenine dinucleotide phosphate ⇌ 2 Oxidizedferredoxin + Nicotinamide adenine dinucleotide phosphate - reduced  (extracellular space)

2376. R03569 (R03569_e)
   H2O + 2 Oxidizedferredoxin + P-Cresol ⇌ 2 H+ + O2 + 2 Reducedferredoxin + Toluol  (extracellular space)

2377. Hydrogen-sulfide:ferredoxin oxidoreductase (R03600_e)
   3 H2O + 6 Oxidizedferredoxin + seln ⇌ 8 H+ + 6 Reducedferredoxin + slnt  (extracellular space)

2378. choline,reduced-ferredoxin:oxygen oxidoreductase (R05739_e)
   chol + 2 H+ + O2 + 2 Reducedferredoxin ⇌ H2O + 2 Oxidizedferredoxin + Betaine aldehyde hydrate  (extracellular space)

2379. Ferredoxin:NAD oxidoreductase (R05875_e)
   Reducedferredoxin + Nicotinamide adenine dinucleotide ⇌ H+ + Oxidizedferredoxin + Nicotinamide adenine dinucleotide - reduced  (extracellular space)

2380. 3-(indol-3-yl)pyruvate:ferredoxin oxidoreductase (R07161_e)
   Oxidizedferredoxin + Coenzyme A + Indolepyruvate ⇌ CO2 + Reducedferredoxin + S-2-(Indol-3-yl)acetyl-CoA  (extracellular space)

2381. rxn02572 (R03602_e)
   Selenium ⇌ slnt  (extracellular space)

2382. AMP,sulfite:(acceptor) oxidoreductase (R04927_e)
   AMP C10H12N5O7P + 2 Cytochrome c3+ + slnt ⇌ 2 Cytochrome c2+ + Adenylylselenate  (extracellular space)

2383. Ferrocytochrome-c:hydrogen-peroxide oxidoreductase (R00017_e)
   h2o2 + 2 Cytochrome c2+ ⇌ 2 H2O + 2 Cytochrome c3+  (extracellular space)

2384. Thiosulfate:ferricytochrome-c oxidoreductase (R00029_e)
   2 Cytochrome c3+ + 2 H2S2O3 ⇌ 2 Cytochrome c2+ + Tetrathionate  (extracellular space)

2385. Ferrocytochrome-c:oxygen oxidoreductase (R00081_e)
   4 H+ + O2 + 4 Cytochrome c2+ ⇌ 2 H2O + 4 Cytochrome c3+  (extracellular space)

2386. Nitrite:(acceptor) oxidoreductase (R01106_e)
   H2O + no2 + 2 Cytochrome c3+ ⇌ 2 H+ + no3 + 2 Cytochrome c2+  (extracellular space)

2387. Ubiquinol:ferricytochrome-c oxidoreductase (R02161_e)
   2 Cytochrome c3+ + q8h2 ⇌ 2 H+ + 2 Cytochrome c2+ + q8  (extracellular space)

2388. Polyvinyl-alcohol:(acceptor) oxidoreductase (R03136_e)
   Cytochrome c3+ + PVA ⇌ H+ + Cytochrome c2+ + Oxidized polyvinyl alcohol  (extracellular space)

2389. Ferrocytochrome-c:Fe3+ oxidoreductase (R05318_e)
   fe3 + Cytochrome c2+ ⇌ Cytochrome c3+ + Fe2+  (extracellular space)

2390. Polyvinyl-alcohol:oxygen oxidoreductase (R03135_e)
   O2 + PVA ⇌ h2o2 + Oxidized polyvinyl alcohol  (extracellular space)

2391. NADH:ubiquinone oxidoreductase (R02163_e)
   Nicotinamide adenine dinucleotide + q8h2 ⇌ H+ + Nicotinamide adenine dinucleotide - reduced + q8  (extracellular space)

2392. Nitrite:(acceptor) oxidoreductase (R02165_e)
   no3 + q8h2 ⇌ H2O + no2 + q8  (extracellular space)

2393. Ferrocytochrome-c:oxygen oxidoreductase (R00784_e)
   H2O + no + Ferricytochrome c2 ⇌ H+ + no2 + Ferrocytochrome c2  (extracellular space)

2394. Ferrocytochrome c2:oxygen oxidoreductase (R00082_e)
   O2 + 4 Ferrocytochrome c2 ⇌ 2 H2O + 4 Ferricytochrome c2  (extracellular space)

2395. NADPH:ferricytochrome-c2 oxidoreductase (R00108_e)
   2 Ferricytochrome c2 + Nicotinamide adenine dinucleotide phosphate - reduced ⇌ H+ + 2 Ferrocytochrome c2 + Nicotinamide adenine dinucleotide phosphate  (extracellular space)

2396. nitrite oxidase (R00800_e)
   2 no2 + O2 ⇌ 2 no3  (extracellular space)

2397. nitric oxide, NAD(P)H2:oxygen oxidoreductase (R05724_e)
   H+ + 2 no + 2 O2 + Nicotinamide adenine dinucleotide - reduced ⇌ 2 no3 + Nicotinamide adenine dinucleotide  (extracellular space)

2398. nitric oxide, NADPH2:oxygen oxidoreductase (R05725_e)
   H+ + 2 no + 2 O2 + Nicotinamide adenine dinucleotide phosphate - reduced ⇌ 2 no3 + Nicotinamide adenine dinucleotide phosphate  (extracellular space)

2399. 3-aci-Nitropropanoate:oxygen oxidoreductase (R01609_e)
   h2o2 + no2 + msa ⇌ H2O + O2 + 3-aci-Nitropropanoate  (extracellular space)

2400. rxn06920 (R05482_e)
   7 H+ + no2 + 6 e- + hqn ⇌ 3 H2O + p-Aminophenol  (extracellular space)

2401. hydroxylamine:ubiquinone oxidoreductase (R08757_e)
   H2O + Hydroxylamine + 2 q8 ⇌ no2 + 2 q8h2  (extracellular space)

2402. Electron-transferring-flavoprotein:ubiquinone oxidoreductase (R04433_e)
   q8 + Reduced electron-transferring flavoprotein ⇌ q8h2 + Electron-transferring flavoprotein  (extracellular space)

2403. sn-glycerol 3-phosphate:ubiquinone oxidoreductase (R08657_e)
   Glycerol 3-phosphate + q8 ⇌ q8h2 + dhap  (extracellular space)

2404. R08650 (R08650_e)
   dhap + L-Aspartate 4-semialdehyde ⇌ 2 H2O + Phosphate + 3,4-AHBA  (extracellular space)

2405. ATP:adenylylsulfate 3'-phosphotransferase (R04928_e)
   ATP C10H12N5O13P3 + Adenylylselenate ⇌ ADP C10H12N5O10P2 + 3'-Phosphoadenylylselenate  (extracellular space)

2406. rxn11637 (R04940_e)
   Nicotinamide adenine dinucleotide phosphate - reduced + 3'-Phosphoadenylylselenate ⇌ H+ + Nicotinamide adenine dinucleotide phosphate + pap + slnt  (extracellular space)

2407. 3'-Phosphoadenylylsulfate:amine N-sulfotransferase (R01861_e)
   paps + Aniline ⇌ pap + Benzenamine sulfate  (extracellular space)

2408. 3'-phosphoadenylyl-sulfate:[heparan sulfate]-glucosamineN-sulfotransferase (R02122_e)
   paps + [Heparan sulfate]-glucosamine ⇌ pap + [Heparan sulfate]-N-sulfoglucosamine  (extracellular space)

2409. 3'-Phosphoadenylylsulfate:chondroitin 4'-sulfotransferase (R02180_e)
   paps + Chondroitin ⇌ pap + Chondroitin 4-sulfate  (extracellular space)

2410. 3'-Phosphoadenylylsulfate:chondroitin 6'-sulfotransferase (R02181_e)
   paps + Chondroitin ⇌ pap + Chondroitin 6-sulfate  (extracellular space)

2411. 3'-Phosphoadenylylsulfate:protein-tyrosine O-sulfotransferase (R02586_e)
   paps + Protein tyrosine ⇌ pap + Protein tyrosine-O-sulfate  (extracellular space)

2412. 3'-Phosphoadenylylsulfate:amine N-sulfotransferase (R02809_e)
   paps + Substituted amine ⇌ pap + Sulfamate  (extracellular space)

2413. 3'-Phosphoadenylylsulfate:cortisol 21-sulfotransferase (R02839_e)
   paps + Crtsl c ⇌ pap + Cortisol 21-sulfate  (extracellular space)

2414. 3'-Phosphoadenylylsulfate:keratan 6'-sulfotransferase (R03553_e)
   paps ⇌ pap  (extracellular space)

2415. 3'-Phosphoadenylylsulfate:galactosylsphingosine sulfotransferase (R03700_e)
   paps + Psychosine(1+); Galactosylsphingosine ⇌ pap + Psychosine sulfate  (extracellular space)

2416. 3'-Phosphoadenylylsulfate:phenolic-steroid sulfotransferase (R03946_e)
   paps + Phenolic steroid ⇌ pap + Steroid O-sulfate  (extracellular space)

2417. 3'-Phosphoadenylylsulfate:taurolithocholate sulfotransferase (R03987_e)
   paps + Taurolithocholate ⇌ pap + Taurolithocholate sulfate  (extracellular space)

2418. 3'-Phosphoadenylylsulfate:L-tyrosine-methyl-ester sulfotransferase (R04213_e)
   paps + L-Tyrosine methyl ester ⇌ pap + L-Tyrosine methyl ester 4-sulfate  (extracellular space)

2419. 3'-Phosphoadenylylsulfate:UDP-N-acetyl-D-galactosamine-4-sulfate (R04476_e)
   paps + UDP-N-acetyl-D-galactosamine 4-sulfate ⇌ pap + UDP-N-acetyl-D-galactosamine 4,6-bissulfate  (extracellular space)

2420. 3'-Phosphoadenylylsulfate:triglucosyl-1-O-alkyl-2-O-acylglycerol (R04643_e)
   paps + alpha-D-Glucosyl-1,6-alpha-D-glucosyl-1,6-alpha-D-glucosyl-1,3-1-O- alkyl-2-O-acylglycerol ⇌ pap + 6-Sulfo-alpha-D-glucosyl-1,6-alpha-D-glucosyl-1,6-alpha-D-glucosyl- 1,3-1-O-alkyl-2-O-acylglycerol  (extracellular space)

2421. 3'-phosphoadenylyl-sulfate:[heparan sulfate]-glucosamine (R05798_e)
   paps + Heparan sulfate alpha-D-glucosaminide ⇌ pap + [Heparan sulfate]-glucosamine 3-sulfate  (extracellular space)

2422. R06122_e
   paps + Ga2-Cer ⇌ pap + (Gal)2(S)1(Cer)1  (extracellular space)

2423. 3'-phosphoadenylyl-sulfate:glycolithocholate sulfotransferase (R07287_e)
   paps + Glycolithocholate ⇌ pap + Sulfoglycolithocholate  (extracellular space)

2424. 3'-phosphoadenylyl-sulfate:dermatan 6'-sulfotransferase (R07288_e)
   paps + Dermatan ⇌ pap + Dermatan 6'-sulfate  (extracellular space)

2425. 3'-phosphoadenylyl-sulfate:glycochenodeoxycholate 7-sulfotransferase (R07289_e)
   paps + Chenodeoxyglycocholate ⇌ pap + Glycochenodeoxycholate 7-sulfate  (extracellular space)

2426. 3'-phosphoadenylyl-sulfate:5alpha-cholan-3alpha,7alpha,12alpha,24- (R07797_e)
   paps + Petromyzonol ⇌ pap + Petromyzonol 24-sulfate  (extracellular space)

2427. 3'-phosphoadenosine 5'-phosphosulfate:5beta-scymnol sulfotransferase (R07798_e)
   paps + Scymnol ⇌ pap + 5beta-Scymnol sulfate  (extracellular space)

2428. 3'-phosphoadenylyl-sulfate:desulfoglucosinolate sulfotransferase (R08688_e)
   paps + Desulfoglucosinolate ⇌ pap + Glucosinolate  (extracellular space)

2429. Reduced ferredoxin:dinitrogen oxidoreductase (ATP-hydrolysing) (R00067_e)
   2 H+ + 2 e- ⇌ h2  (extracellular space)

2430. Hydrogen:quinone oxidoreductase (R02965_e)
   h2 + mqn8 ⇌ mql8  (extracellular space)

2431. Hydrogen:ferricytochrome-c3 oxidoreductase (R04015_e)
   2 h2 + Ferricytochrome c3 ⇌ 4 H+ + Ferrocytochrome c3  (extracellular space)

2432. Reduced ferredoxin:dinitrogen oxidoreductase (ATP-hydrolysing) (R00153_e)
   2 H+ + 2 e- + Hydrazine ⇌ 2 NH3  (extracellular space)

2433. Reduced ferredoxin:dinitrogen oxidoreductase (ATP-hydrolysing) (R02802_e)
   2 H+ + 2 e- + N2 ⇌ Diimine  (extracellular space)

2434. Reduced ferredoxin:dinitrogen oxidoreductase (ATP-hydrolysing) (R04782_e)
   2 H+ + 2 e- + Diimine ⇌ Hydrazine  (extracellular space)

2435. hydroxylamine:acceptor oxidoreductase (R07173_e)
   NH3 + Hydroxylamine ⇌ H2O + Hydrazine  (extracellular space)

2436. carbon monoxide dehydrogenase/acetyl-CoA synthase (CODH/ACS) (R09294_e)
   CO2 + 2 H+ + 2 e- ⇌ H2O + Carbon monoxide  (extracellular space)

2437. Carbon-monoxide:oxygen oxidoreductase (R00276_e)
   CO2 + h2o2 ⇌ H2O + O2 + Carbon monoxide  (extracellular space)

2438. carbon monoxide, water:cytochrome b-561 oxidoreductase (R04698_e)
   H2O + Carbon monoxide + 2 Ferricytochrome b-561 ⇌ CO2 + 2 H+ + 2 Ferrocytochrome b-561  (extracellular space)

2439. Quinoline-3,4-diol 2,4-dioxygenase (carbon monoxide-forming) (R04915_e)
   O2 + Quinoline-3,4-diol ⇌ Carbon monoxide + Formylanthranilate  (extracellular space)

2440. Quinoline-3,4-diol 2,4-dioxygenase (carbon monoxide-forming) (R05719_e)
   O2 + Quinoline-3,4-diol ⇌ Carbon monoxide + Formylanthranilate  (extracellular space)

2441. 2-Methylquinoline-3,4-diol 2,4-dioxygenase (carbon monoxide-forming) (R05155_e)
   O2 + 2-Methylquinoline-3,4-diol ⇌ Carbon monoxide + N-Acetylanthranilate  (extracellular space)

2442. 2-Methylquinoline-3,4-diol 2,4-dioxygenase (carbon monoxide-forming) (R05720_e)
   O2 + 2-Methylquinoline-3,4-diol ⇌ Carbon monoxide + N-Acetylanthranilate  (extracellular space)

2443. rxn12123 (R08478_e)
   asp-L + N-Acetylanthranilate ⇌ Vasicine  (extracellular space)

2444. rxn12122 (R08477_e)
   anth + 1-Pyrroline ⇌ Vasicine  (extracellular space)

2445. acetyl-CoA:corrinoid protein O-acetyltransferase (R08433_e)
   H+ + Acetyl-CoA + Corrinoid ⇌ Coenzyme A + Carbon monoxide + Methylcorrinoid  (extracellular space)

2446. Acid:CoA ligase (GDP-forming) (R00394_e)
   GTP C10H12N5O14P3 + Coenzyme A + Acid ⇌ GDP C10H12N5O11P2 + Phosphate + Acyl-CoA  (extracellular space)

2447. Acyl-CoA:L-glutamine N-acyltransferase (R00577_e)
   L-Glutamine + Acyl-CoA ⇌ Coenzyme A + N-Acyl-L-glutamine  (extracellular space)

2448. Acyl-CoA:2-acylglycerol O-acyltransferase (R01368_e)
   Acyl-CoA + 2-Glyceride ⇌ Coenzyme A + 1,2-Diacyl-sn-glycerol  (extracellular space)

2449. 1-Phosphatidyl-D-myo-inositol inositolphosphohydrolase (R03364_e)
   Phosphatidylinositol ⇌ 1,2-Diacyl-sn-glycerol + D-myo-Inositol 1,2-cyclic phosphate  (extracellular space)

2450. Triacylglycerol:3beta-hydroxysterol O-acyltransferase (R04055_e)
   Triglyceride + 3beta-Hydroxysterol ⇌ 1,2-Diacyl-sn-glycerol + 3beta-Hydroxysterol ester  (extracellular space)

2451. R05923_e
   Phosphatidylethanolamine + (GlcN)1(Ino(acyl)-P)1(Man)4(EtN)1(P)1 ⇌ 1,2-Diacyl-sn-glycerol + (GlcN)1(Ino(acyl)-P)1(Man)4(EtN)2(P)2  (extracellular space)

2452. 1D-myo-Inositol-1,2-cyclic-phosphate 2-inositolphosphohydrolase (R03333_e)
   H2O + D-myo-Inositol 1,2-cyclic phosphate ⇌ mi1p-D  (extracellular space)

2453. sn-Glycero-3-phospho-1-inositol inositolphosphohydrolase (R03331_e)
   g3pi + H2O ⇌ glyc + mi1p-D  (extracellular space)

2454. Glycerol-2-phosphate phosphohydrolase (R01043_e)
   Glycerol 2-phosphate + H2O ⇌ glyc + Phosphate  (extracellular space)

2455. Pyrophosphate:glycerol 1-phosphotransferase (R01044_e)
   glyc + Diphosphate ⇌ Phosphate + DL-Glyceryl 1-phosphate  (extracellular space)

2456. glycerol-1-phosphate phosphohydrolase (R07298_e)
   H2O + DL-Glyceryl 1-phosphate ⇌ glyc + Phosphate  (extracellular space)

2457. Glycerol hydro-lyase (R01048_e)
   glyc ⇌ H2O + Lactaldehyde  (extracellular space)

2458. lactaldehyde:NADP+ oxidoreductase (R07139_e)
   Nicotinamide adenine dinucleotide phosphate + Lactaldehyde ⇌ H+ + Nicotinamide adenine dinucleotide phosphate - reduced + Methylglyoxal  (extracellular space)

2459. acetylacetone:oxygen oxidoreductase (R07183_e)
   O2 + Acetylacetone ⇌ ac + Methylglyoxal  (extracellular space)

2460. Acetyl-CoA:citramalate CoA-transferase (R02955_e)
   Acetyl-CoA + Citramalate ⇌ ac + L-Citramalyl-CoA  (extracellular space)

2461. O3-acetyl-L-serine:uracil 1-(2-amino-2-carboxyethyl)transferase (R03131_e)
   O-Acetyl-L-serine + ura ⇌ ac + Willardiine  (extracellular space)

2462. 3beta-Hydroxyandrost-5-en-17-one acetaldehyde-lyase (R03403_e)
   ac + H2O + Nicotinamide adenine dinucleotide phosphate + dhea ⇌ H+ + O2 + Nicotinamide adenine dinucleotide phosphate - reduced + 17alpha-Hydroxypregnenolone  (extracellular space)

2463. N-Acetyl-D-glucosaminylphosphatidylinositol acetyhydrolase (R03482_e)
   H2O + N-Acetyl-D-glucosaminylphosphatidylinositol ⇌ ac + D-Glucosaminylphosphatidylinositol  (extracellular space)

2464. glycoprotein-phosphatidylinositol phosphatidohydrolase (R07398_e)
   H2O + D-Glucosaminylphosphatidylinositol ⇌ 1,2-diacyl-sn-glycerol 3-phosphate + 6-(alpha-D-Glucosaminyl)-1D-myo-inositol  (extracellular space)

2465. 2,3-Dehydroacyl-CoA:1-acyl-sn-glycerol-3-phosphate (R02760_e)
   Dehydroacyl-CoA + 1-Acyl-sn-glycerol 3-phosphate ⇌ Coenzyme A + 1,2-diacyl-sn-glycerol 3-phosphate  (extracellular space)

2466. Glycoprotein-phosphatidylinositol phosphatidohydrolase (R04149_e)
   H2O + Glycoprotein phosphatidylinositol ⇌ 1,2-diacyl-sn-glycerol 3-phosphate + Glycoprotein inositol  (extracellular space)

2467. acyl-ACP:1-acyl-sn-glycerol-3-phosphate 2-O-acyltransferase (R09381_e)
   1-Acyl-sn-glycerol 3-phosphate + Acyl-[acyl-carrier protein] ⇌ 1,2-diacyl-sn-glycerol 3-phosphate + ACP  (extracellular space)

2468. Acyl-[acyl-carrier-protein]:malonyl-[acyl-carrier-protein] (R02768_e)
   Acyl-[acyl-carrier protein] + Malonyl-[acyl-carrier protein] ⇌ CO2 + ACP + 3-Oxoacyl-[acyl-carrier protein]  (extracellular space)

2469. long-chain-fatty-acid:[acyl-carrier-protein] ligase (AMP-forming) (R07325_e)
   ATP C10H12N5O13P3 + Acid + ACP ⇌ AMP C10H12N5O7P + Diphosphate + Acyl-[acyl-carrier protein]  (extracellular space)

2470. acyl-[acyl-carrier-protein]:NAD+ oxidoreductase (R01403_e)
   Nicotinamide adenine dinucleotide + Acyl-[acyl-carrier protein] ⇌ H+ + Nicotinamide adenine dinucleotide - reduced + trans-2,3-Dehydroacyl-[acyl-carrier protein]  (extracellular space)

2471. Acyl-[acyl-carrier protein]:NADP+ oxidoreductase (A-specific) (R01404_e)
   Nicotinamide adenine dinucleotide phosphate + Acyl-[acyl-carrier protein] ⇌ H+ + Nicotinamide adenine dinucleotide phosphate - reduced + trans-2,3-Dehydroacyl-[acyl-carrier protein]  (extracellular space)

2472. acyl-[acyl-carrier protein]:S-adenosyl-L-methionine acyltranserase(lactone-forming, methylthioadenosine-releasing) (R08940_e)
   amet + Acyl-[acyl-carrier protein] ⇌ 5mta + ACP + N-Acyl-L-homoserine lactone  (extracellular space)

2473. S-Adenosyl-L-methionine hydrolase (R00175_e)
   H2O + amet ⇌ 5mta + L-Homoserine  (extracellular space)

2474. S-Adenosyl-L-methionine alkyltransferase (cyclizing) (R00180_e)
   amet ⇌ 5mta + 2-Aminobutan-4-olide  (extracellular space)

2475. S-Adenosyl-L-methionine:tRNA-uridine (R03019_e)
   amet + tRNA uridine ⇌ 5mta + tRNA 3-(3-amino-3-carboxypropyl)-uridine  (extracellular space)

2476. S-Adenosyl-L-methionine:nocardicin-E (R03072_e)
   amet + Nocardicin E ⇌ 5mta + Isonocardicin A  (extracellular space)

2477. N-butyryl-L-homoserine lactone synthase (R08939_e)
   amet + Butyryl-ACP ⇌ 5mta + ACP + N-Butyryl-L-homoserine lactone  (extracellular space)

2478. acyl-ACP:sn-glycerol-3-phosphate 1-O-acyltransferase (R09380_e)
   Glycerol 3-phosphate + Acyl-[acyl-carrier protein] ⇌ 1-Acyl-sn-glycerol 3-phosphate + ACP  (extracellular space)

2479. 2,3-Dehydroacyl-CoA:sn-glycerol-3-phosphate O-acyltransferase (R02617_e)
   Glycerol 3-phosphate + Dehydroacyl-CoA ⇌ Coenzyme A + 1-Acyl-sn-glycerol 3-phosphate  (extracellular space)

2480. Isonocardicin A epimerase (R03073_e)
   Isonocardicin A ⇌ Nocardicin A  (extracellular space)

2481. N-acyl-L-homoserine-lactone lactonohydrolase (R08970_e)
   H2O + N-Acyl-L-homoserine lactone ⇌ N-Acyl-L-homoserine  (extracellular space)

2482. (3R)-3-Hydroxyacyl-[acyl-carrier-protein]:NAD+ oxidoreductase (R02766_e)
   Nicotinamide adenine dinucleotide + (3R)-3-Hydroxyacyl-[acyl-carrier protein] ⇌ H+ + Nicotinamide adenine dinucleotide - reduced + 3-Oxoacyl-[acyl-carrier protein]  (extracellular space)

2483. 6-(alpha-D-glucosaminyl)-1-phosphatidyl-1D-myo-inositol (R07635_e)
   D-Glucosaminylphosphatidylinositol ⇌ 1,2-Diacyl-sn-glycerol + 6-(alpha-D-Glucosaminyl)-1D-myo-inositol 1,2-cyclic phosphate  (extracellular space)

2484. 1,2-Diacyl-sn-glycerol acylhydrolase (R02688_e)
   H2O + 1,2-Diacyl-sn-glycerol ⇌ Fatty acid + 2-Glyceride  (extracellular space)

2485. 2-Lysophosphatidylcholine acylhydrolase (R01309_e)
   2 H2O + Lecithin ⇌ g3pc + 2 Fatty acid  (extracellular space)

2486. Glycerol-ester acylhydrolase (R01352_e)
   H2O + 2-Glyceride ⇌ glyc + Fatty acid  (extracellular space)

2487. O-Acylcarnitine acylhydrolase (R01924_e)
   H2O + O-Acylcarnitine ⇌ Fatty acid + crn  (extracellular space)

2488. Steryl-ester acylhydrolase (R02115_e)
   H2O + Steryl ester ⇌ Fatty acid + Sterol  (extracellular space)

2489. Plasmenylcholine 2-acylhydrolase (R03107_e)
   H2O + Plasmenylcholine ⇌ Fatty acid + 1-Alkenylglycerophosphocholine  (extracellular space)

2490. acyloxyacyl hydrolase (R05792_e)
   2 H2O + 3-(Acyloxy)acyl group of bacterial toxin ⇌ 2 Fatty acid + 3-Hydroxyacyl group of bacterial toxin  (extracellular space)

2491. UDPglucose:sterol 3-O-beta-D-glucosyltransferase (R02113_e)
   udpg + Sterol ⇌ UDP C9H11N2O12P2 + Sterol 3-beta-D-glucoside  (extracellular space)

2492. UDPgalactose:sucrose 6F-alpha-D-galactosyltransferase (R00809_e)
   sucr + UDPgalactose ⇌ UDP C9H11N2O12P2 + Planteose  (extracellular space)

2493. UDPgalactose:sn-glycerol-3-phosphate 2-alpha-D-galactosyltransferase (R00853_e)
   Glycerol 3-phosphate + UDPgalactose ⇌ UDP C9H11N2O12P2 + 2-(alpha-D-Galactosyl)-sn-glycerol 3-phosphate  (extracellular space)

2494. UDPgalactose:sn-glycerol-3-phosphate 1-alpha-D-galactosyltransferase (R00854_e)
   Glycerol 3-phosphate + UDPgalactose ⇌ UDP C9H11N2O12P2 + alpha-D-Galactosyl-(1,1')-sn-glycerol 3-phosphate  (extracellular space)

2495. UDP-N-acetyl-D-glucosamine:dolichyl-phosphate (R01008_e)
   UDP-N-acetyl-D-glucosamine + Dolichyl phosphate ⇌ UDP C9H11N2O12P2 + Dolichyl N-acetyl-alpha-D-glucosaminyl phosphate  (extracellular space)

2496. UDP-D-xylose:dolichyl-phosphate D-xylosyltrtansferase (R01472_e)
   Dolichyl phosphate + UDP-xylose ⇌ UDP C9H11N2O12P2 + Dolichyl D-xylosyl phosphate  (extracellular space)

2497. Dolichyl-D-xylosyl-phosphate:protein D-xylosyltransferase (R03356_e)
   Dolichyl D-xylosyl phosphate + Protein serine ⇌ Dolichyl phosphate + D-Xylosylprotein  (extracellular space)

2498. Dolichyl-beta-D-mannosyl-phosphate dolichylphosphohydrolase (R01328_e)
   H2O + Dolichyl phosphate D-mannose, human liver homolog ⇌ man + Dolichyl phosphate  (extracellular space)

2499. Dolichyl-diphosphate:polyphosphate phosphotransferase (R02186_e)
   Dolichol diphosphate, human liver homolog ⇌ Dolichyl phosphate  (extracellular space)

2500. Dolichyl-phosphate-D-mannose:protein O-D-mannosyltransferase (R04072_e)
   Dolichyl phosphate D-mannose, human liver homolog + Protein serine ⇌ Dolichyl phosphate + O-D-Mannosylprotein  (extracellular space)

2501. Oligosaccharide-diphosphodolichol phosphodolichohydrolase (R04272_e)
   H2O + Oligosaccharide-PP-Dol ⇌ Dolichyl phosphate + Oligosaccharide phosphate  (extracellular space)

2502. rxn06835 (R05010_e)
   Dolichyl phosphate D-mannose, human liver homolog + (alpha-D-Mannosyl)8-beta-D-mannosyl-diacetylchitobiosyldiphosphodolichol, human liver homolog ⇌ Dolichyl phosphate + (alpha-D-Mannosyl)9-beta-D-mannosyl- diacetylchitobiosyldiphosphodolichol  (extracellular space)

2503. Mannitol:oxygen oxidoreductase (cyclizing) (R05698_e)
   mnl + O2 ⇌ h2o2 + man  (extracellular space)

2504. R06149_e
   H2O ⇌ man + G10542(n)  (extracellular space)

2505. R06150_e
   H2O + (Man)1(*)2 ⇌ man + (Man)1(*)2  (extracellular space)

2506. R06151_e
   H2O + (Man)1(*)2 ⇌ man + (Man)1(*)2  (extracellular space)

2507. R06207_e
   H2O ⇌ man  (extracellular space)

2508. beta-D-mannoside mannohydrolase (R08613_e)
   H2O + beta-D-Mannoside ⇌ man + ROH  (extracellular space)

2509. Alkane,reduced-flaboprotein:oxygen oxidoreductase (RH-hydroxylating (R04122_e)
   O2 + RH + Reduced flavoprotein ⇌ H2O + Oxidized flavoprotein + ROH  (extracellular space)

2510. cytochrome P-450 reductase (R08551_e)
   H+ + Nicotinamide adenine dinucleotide phosphate - reduced + Oxidized flavoprotein ⇌ Nicotinamide adenine dinucleotide phosphate + Reduced flavoprotein  (extracellular space)

2511. R08717_e
   H2O + (GlcNAc)1(Man)3 ⇌ man + (GlcNAc)1(Man)2  (extracellular space)

2512. R08718_c (R08718_e)
   H2O + (GlcNAc)1(Man)2 ⇌ man + (GlcNAc)1(Man)1  (extracellular space)

2513. rxn11558 (R01474_e)
   UDP-xylose ⇌ UDP C9H11N2O12P2 + Pentosan  (extracellular space)

2514. rxn11566 (R03079_e)
   UDP-L-arabinose ⇌ UDP C9H11N2O12P2 + Pentosan  (extracellular space)

2515. UDPglucose:pyridoxine 5'-O-beta-D-glucosyltransferase (R01912_e)
   udpg + Pyridoxine ⇌ UDP C9H11N2O12P2 + 5'-O-beta-D-Glucosylpyridoxine  (extracellular space)

2516. UDPglucose:arylamine N-D-glucosyltransferase (R01995_e)
   udpg + LPS ⇌ UDP C9H11N2O12P2 + alpha-D-Glucosyllipopolysaccharide  (extracellular space)

2517. UDPglucose:(-)-menthol O-beta-D-glucosyltransferase (R02179_e)
   udpg + L-Menthol ⇌ UDP C9H11N2O12P2 + (-)-Menthyl O-beta-D-glucoside  (extracellular space)

2518. UDP-N-acetyl-D-galactosamine:polypeptide N-acetylgalactosaminyl (R02183_e)
   UDP-N-acetyl-D-galactosamine + Polypeptide ⇌ UDP C9H11N2O12P2 + N-Acetyl-D-galactosaminyl-polypeptide  (extracellular space)

2519. UDPglucose:arylamine N-D-glucosyltransferase (R02388_e)
   udpg + Aniline ⇌ UDP C9H11N2O12P2 + N-D-Glucosylarylamine  (extracellular space)

2520. UDP-N-acetyl-D-glucosamine:phosphatidylinositol (R02654_e)
   UDP-N-acetyl-D-glucosamine + Phosphatidylinositol ⇌ UDP C9H11N2O12P2 + N-Acetyl-D-glucosaminylphosphatidylinositol  (extracellular space)

2521. UDPglucose:poly(ribitol-phosphate) beta-D-glucosyltransferase (R02716_e)
   udpg + (Ribitol phosphate)n ⇌ UDP C9H11N2O12P2 + beta-D-Glucosylpoly(ribitol phosphate)  (extracellular space)

2522. UDP-N-acetyl-D-glucosamine:poly(ribitol-phosphate) (R02717_e)
   UDP-N-acetyl-D-glucosamine + (Ribitol phosphate)n ⇌ UDP C9H11N2O12P2 + N-Acetyl-D-glucosaminyl-poly(ribitol phosphate)  (extracellular space)

2523. UDP-N-acetyl-D-glucosamine:beta-D-galactosyl-1,4-N-acetyl-D- (R02789_e)
   UDP-N-acetyl-D-glucosamine + beta-D-Galactosyl-1,4-N-acetyl-D-glucosaminyl-R ⇌ UDP C9H11N2O12P2 + N-Acetyl-beta-D-glucosaminyl-1,3-beta-D-galactosyl-1,4-N-acetyl-D- glucosaminyl-R  (extracellular space)

2524. UDP-N-acetyl-D-glucosamine:beta-D-galactosyl-1,4-N-acetyl-D- (R02790_e)
   UDP-N-acetyl-D-glucosamine + beta-D-Galactosyl-1,4-N-acetyl-D-glucosaminyl-R ⇌ UDP C9H11N2O12P2 + N-Acetyl-beta-D-glucosaminyl-1,6-beta-D-galactosyl-1,4-N-acetyl-D- glucosaminyl-R  (extracellular space)

2525. UDPgalactose:beta-D-galactosyl-1,4-N-acetyl-D-glucosaminide (R02791_e)
   UDPgalactose + beta-D-Galactosyl-1,4-N-acetyl-D-glucosaminyl-R ⇌ UDP C9H11N2O12P2 + alpha-D-Galactosyl-1,3-beta-D-galactosyl-1,4-N-acetyl-D- glucosaminyl-R  (extracellular space)

2526. UDPglucose:trans-4-hydroxycinnamate 4-O-beta-D-glucosyltransferase (R02951_e)
   udpg + 4-Coumarate ⇌ UDP C9H11N2O12P2 + 4-O-beta-D-Glucosyl-4-hydroxycinnamate  (extracellular space)

2527. UDPglucose:phosphopolyprenol D-glucosyltransferase (R03190_e)
   udpg + Polyprenyl phosphate ⇌ UDP C9H11N2O12P2 + Polyprenylphosphate-glucose  (extracellular space)

2528. UDPglucose:flavonol 3-O-D-glucosyltransferase (R03267_e)
   udpg + Flavonol ⇌ UDP C9H11N2O12P2 + Flavonol 3-O-D-glucoside  (extracellular space)

2529. UDP-L-rhamnose:flavonol-3-O-D-glucoside L-rhamnosyltransferase (R03880_e)
   Flavonol 3-O-D-glucoside + UDP-L-rhamnose ⇌ UDP C9H11N2O12P2 + Flavonol 3-O-rutinoside  (extracellular space)

2530. UDP-D-xylose:flavonol-3-O-glycoside D-xylosyltransferase (R03268_e)
   UDP-xylose + Flavonol 3-O-D-glycoside ⇌ UDP C9H11N2O12P2 + Flavonol 3-O-D-xylosylglycoside  (extracellular space)

2531. UDP-galactose:lactosylceramide 4II-alpha-D-galactosyltransferase (R03486_e)
   UDPgalactose + LacCer ⇌ UDP C9H11N2O12P2 + Trihexosylceramide  (extracellular space)

2532. Trihexosylceramide galactohydrolase (R03618_e)
   H2O + Trihexosylceramide ⇌ gal + LacCer  (extracellular space)

2533. CMP-N-acetylneuraminate:lactosylceramide (R03489_e)
   CMP-N-acetylneuraminate + LacCer ⇌ CMP C9H12N3O8P + Neu5Ac-alpha2->6Gal-beta1->4Glc-beta1->1'Cer  (extracellular space)

2534. CMP-N-acylneuraminate N-acylneuraminohydrolase (R02598_e)
   H2O + CMP-N-acylneuraminate ⇌ CMP C9H12N3O8P + N-Acylneuraminate  (extracellular space)

2535. N-Acylneuraminate-9-phosphate phosphohydrolase (R02597_e)
   H2O + N-Acylneuraminate 9-phosphate ⇌ Phosphate + N-Acylneuraminate  (extracellular space)

2536. CTP:N-acylneuraminate cytidylyltransferase (R02599_e)
   CTP C9H12N3O14P3 + N-Acylneuraminate ⇌ Diphosphate + CMP-N-acylneuraminate  (extracellular space)

2537. CDPribitol:poly(ribitol phosphate) ribitolphosphotransferase (R04083_e)
   CDP-ribitol ⇌ CMP C9H12N3O8P  (extracellular space)

2538. CMP-N-acetylneuraminate:beta-D-galactosyl-1,4-N-acetyl-beta-D-- (R04532_e)
   CMP-N-acetylneuraminate + N-Acetyllactosamine ⇌ CMP C9H12N3O8P + alpha-N-Acetylneuraminyl-2,6-beta-D-galactosyl-1,4-N-acetyl-beta-D- glucosamine  (extracellular space)

2539. CMP-N-acetylneuraminate:alpha-N-acetylneuraminyl-2,3-beta-D- (R04564_e)
   CMP-N-acetylneuraminate + alpha-N-Acetylneuraminyl-2,3-beta-D-galactosyl-R ⇌ CMP C9H12N3O8P + alpha-N-Acetylneuraminyl-2,8-alpha-N-acetylneuraminyl-2,3-beta-D- galactosyl-R  (extracellular space)

2540. CMP-N-acetylneuraminate:beta-D-galactoside (R04590_e)
   CMP-N-acetylneuraminate + beta-D-Galactosyl-1,3-N-acetyl-D-galactosaminyl-R ⇌ CMP C9H12N3O8P + alpha-N-Acetylneuraminyl-2,3-beta-D-galactosyl-1,3-N-acetyl-alpha-D- galactosaminyl-R  (extracellular space)

2541. CMP-N-acetylneuraminate:lactosylceramide (R04630_e)
   CMP-N-acetylneuraminate + GA2 ⇌ CMP C9H12N3O8P + GM2  (extracellular space)

2542. rxn06750 (R04632_e)
   CMP-N-acetylneuraminate + GM2 ⇌ CMP C9H12N3O8P + GD2  (extracellular space)

2543. CMP-N-acetylneuraminate:(alpha-N-acetylneuraminyl-2,3-beta-D- (R04635_e)
   CMP-N-acetylneuraminate + alpha-N-Acetylneuraminyl-2,3-beta-D-galactosyl-1,3-N-acetyl-D- galactosaminyl-R ⇌ CMP C9H12N3O8P + alpha-N-Acetylneuraminyl-2,3-beta-D-galactose-1,3-(alpha-N- acetylneuraminyl-2,6)-N-acetyl-D-galactosaminyl-R  (extracellular space)

2544. CMP-N-acetylneuraminate:alpha-N-acetylneuraminyl-2,3-beta-D- (R04647_e)
   CMP-N-acetylneuraminate + GA1 ⇌ CMP C9H12N3O8P + GM1  (extracellular space)

2545. rxn06759 (R04649_e)
   CMP-N-acetylneuraminate + GM1 ⇌ CMP C9H12N3O8P + GD1b  (extracellular space)

2546. rxn03467 (R05117_e)
   H2O + GT1b ⇌ N-Acetylneuraminate + GD1b  (extracellular space)

2547. Acetyl-CoA:N-acetylneuraminate 4-O-acetyltransferase (R01806_e)
   N-Acetylneuraminate + Acetyl-CoA ⇌ Coenzyme A + N-Acetyl-4-O-acetylneuraminate  (extracellular space)

2548. N-Acetyl-4-O-acetylneuraminate 4-O-acetylhydrolase (R08600_e)
   H2O + N-Acetyl-4-O-acetylneuraminate ⇌ ac + N-Acetylneuraminate  (extracellular space)

2549. (E)-Glutaconate CoA-transferase (R03884_e)
   Acetyl-CoA + Glutaconic acid ⇌ ac + Glutaconyl-1-CoA  (extracellular space)

2550. 2-Acetyl-1-alkyl-sn-glycerol acetylhydrolase (R04043_e)
   H2O + 1-Alkyl-2-acetyl-sn-glycerol ⇌ ac + 1-Alkyl-sn-glycerol  (extracellular space)

2551. 1-Alkyl-sn-glycerol,tetrahydrobiopterin:oxygen oxidoreductase (R04044_e)
   O2 + Tetrahydrobiopterin + 1-Alkyl-sn-glycerol ⇌ H2O + 6,7-Dihydrobiopterin + 1-Hydroxyalkyl-sn-glycerol  (extracellular space)

2552. rxn11883 (R08372_e)
   1-Hydroxyalkyl-sn-glycerol ⇌ glyc + RCHO  (extracellular space)

2553. alcohol:NAD+ oxidoreductase (R07326_e)
   Nicotinamide adenine dinucleotide + Alcohol ⇌ H+ + Nicotinamide adenine dinucleotide - reduced + RCHO  (extracellular space)

2554. alcohol:NADP+ oxidoreductase (R07328_e)
   Nicotinamide adenine dinucleotide phosphate + Alcohol ⇌ H+ + Nicotinamide adenine dinucleotide phosphate - reduced + RCHO  (extracellular space)

2555. (S)-Cyanohydrin lyase (cyanide forming) (R09359_e)
   (S)-Cyanohydrin ⇌ HCN + RCHO  (extracellular space)

2556. Cyanohydrin benzaldehyde-lyase (R02811_e)
   Cyanohydrin ⇌ HCN + Ketone  (extracellular space)

2557. Secondary_alcohol:NAD+ oxidoreductase (R00624_e)
   Nicotinamide adenine dinucleotide + Secondary alcohol ⇌ H+ + Nicotinamide adenine dinucleotide - reduced + Ketone  (extracellular space)

2558. Secondary-alcohol:oxygen oxidoreductase (R02277_e)
   O2 + Secondary alcohol ⇌ h2o2 + Ketone  (extracellular space)

2559. R-CHOH-R':NADP+ oxidoreductase (R03557_e)
   Nicotinamide adenine dinucleotide phosphate + Secondary alcohol ⇌ H+ + Nicotinamide adenine dinucleotide phosphate - reduced + Ketone  (extracellular space)

2560. alcohol:NAD+ oxidoreductase (R07327_e)
   Nicotinamide adenine dinucleotide + Alcohol ⇌ H+ + Nicotinamide adenine dinucleotide - reduced + Ketone  (extracellular space)

2561. sn-Glycero-3-phosphocholine cholinephosphohydrolase (R02591_e)
   g3pc + H2O ⇌ glyc + Choline phosphate C5H13NO4P  (extracellular space)

2562. Galactosylglycerol galactohydrolase (R03616_e)
   H2O + Galactosylglycerol ⇌ gal-bD + glyc  (extracellular space)

2563. glycerol-1-phosphate phosphohydrolase (R08658_e)
   H2O + DL-Glyceryl 1-phosphate ⇌ glyc + Phosphate  (extracellular space)

2564. 4a-hydroxytetrahydrobiopterin hydro-lyase (R04734_e)
   Tetrahydrobiopterin-4a-carbinolamine ⇌ H2O + 6,7-Dihydrobiopterin  (extracellular space)

2565. 4-Acetamidobutyryl-CoA amidohydrolase (R04056_e)
   H2O + 4-Acetamidobutanoyl-CoA ⇌ ac + 4-Aminobutanoyl-CoA  (extracellular space)

2566. Acetyl-CoA:5-hydroxypentanoate CoA-transferase (R04057_e)
   Acetyl-CoA + 5-Hydroxypentanoate ⇌ ac + 5-Hydroxypentanoyl-CoA  (extracellular space)

2567. O3-Acetyl-L-serine acetate-lyase (adding 3,4-dihydroxypyridin-1-yl) (R04091_e)
   O-Acetyl-L-serine + H+ + 3,4-Dihydroxypyridine ⇌ ac + 3-(3,4-Dihydroxypyridin-1-yl)-L-alanine  (extracellular space)

2568. 4-Methylumbelliferyl-acetate acylhydrolase (R04141_e)
   H2O + 4-Methylumbelliferyl acetate ⇌ ac + Hymecromone  (extracellular space)

2569. N-Acetyl-D-galactosaminoglycan acetylhydrolase (R04146_e)
   H2O + N-Acetyl-D-galactosaminoglycan ⇌ ac + D-Galactosaminoglycan  (extracellular space)

2570. Acetate:citrate-(pro-3S)-lyase(thiol-form) ligase (AMP-forming) (R04449_e)
   ac + ATP C10H12N5O13P3 + Citrate (pro-3S)-lyase (thiol form) ⇌ AMP C10H12N5O7P + Diphosphate + Citrate (pro-3S)-lyase (acetyl form)  (extracellular space)

2571. [Citrate-(pro-3S)-lyase](acetyl-form) hydrolase (R04450_e)
   H2O + Citrate (pro-3S)-lyase (acetyl form) ⇌ ac + Citrate (pro-3S)-lyase (thiol form)  (extracellular space)

2572. 5-(4-Acetoxybut-1-ynyl)-2,2'-bithiophene O-acetylhydrolase (R04490_e)
   H2O + 5-(4-Acetoxybut-1-ynyl)-2,2'-bithiophene ⇌ ac + 5-(4-Hydroxybut-1-ynyl)-2,2'-bithiophene  (extracellular space)

2573. 5-(3,4-Diacetoxybut-1-ynyl)-2,2'-bithiophene acetylhydrolase (R04525_e)
   H2O + 5-(3,4-Diacetoxybut-1-ynyl)-2,2'-bithiophene ⇌ ac + 5-(3-Hydroxy-4-acetoxybut-1-ynyl)-2,2'-bithiophene  (extracellular space)

2574. N- Acetylarylalkylamine amidohydrolase (R04727_e)
   H2O + N-Acetylaralkylamine ⇌ ac + Aralkylamine  (extracellular space)

2575. cysteine synthase (Thiosulfate) (R04859_e)
   O-Acetyl-L-serine + H+ + H2S2O3 + Reduced thioredoxin ⇌ ac + so3 + L-Cysteine + Oxidized thioredoxin  (extracellular space)

2576. O-Succinyl-L-homoserine succinate-lyase (adding cysteine) (R02508_e)
   succ + Cystathionine ⇌ L-Cysteine + O-Succinyl-L-homoserine  (extracellular space)

2577. L-Cysteine:tRNA sulfurtransferase (R03923_e)
   L-Cysteine + 'Activated' tRNA ⇌ L-Serine + tRNA containing a thionucleotide  (extracellular space)

2578. L-serine:NAD+ oxidoreductase (deaminating) (R00581_e)
   H2O + Nicotinamide adenine dinucleotide + L-Serine ⇌ H+ + NH3 + Nicotinamide adenine dinucleotide - reduced + hpyr  (extracellular space)

2579. Pyrophosphate:L-serine O-phosphotransferase (R00584_e)
   Diphosphate + L-Serine ⇌ Phosphate + phosphoserine  (extracellular space)

2580. L-Serine hydro-lyase (adding homocysteine) (R01289_e)
   Homocysteine + L-Serine ⇌ H2O + Cystathionine  (extracellular space)

2581. Cystathionine L-homocysteine-lyase (deaminating) (R01285_e)
   H2O + Cystathionine ⇌ pyr + NH3 + Homocysteine  (extracellular space)

2582. Dimethylsulfonioacetate:L-homocysteine S-methyltransferase (R04153_e)
   Homocysteine + Dimethylsulfonioacetate ⇌ H+ + L-Methionine + S-Methylthioglycolate  (extracellular space)

2583. L-Methionine racemase (R00655_e)
   L-Methionine ⇌ met-D  (extracellular space)

2584. L-Methionine carboxy-lyase (R00656_e)
   L-Methionine ⇌ CO2 + 3-Methylthiopropanamine  (extracellular space)

2585. Formate acetyltransferase-glycine (R04710_e)
   amet + Dihydroflavodoxin + [Formate C-acetyltransferase]-glycine ⇌ L-Methionine + dad-5 + Flavodoxin semiquinone + [Formate C-acetyltransferase]-glycin-2-yl radical  (extracellular space)

2586. L-methionine:thioredoxin-disulfide S-oxidoreductase (R07606_e)
   H2O + L-Methionine + Oxidized thioredoxin ⇌ Reduced thioredoxin + L-Methionine (S)-S-oxide  (extracellular space)

2587. peptide-L-methionine:thioredoxin-disulfide S-oxidoreductase (R04120_e)
   H2O + Oxidized thioredoxin + Peptide-L-methionine ⇌ Reduced thioredoxin + Peptide-L-methionine (S)-S-oxide  (extracellular space)

2588. 2'-Deoxyribonucleoside diphosphate:oxidized-thioredoxin (R04294_e)
   H2O + Oxidized thioredoxin + 2'-Deoxyribonucleoside diphosphate ⇌ Reduced thioredoxin + Ribonucleoside diphosphate  (extracellular space)

2589. 2'-Deoxyribonucleoside triphosphate:oxydized-thioredoxin (R04315_e)
   H2O + Oxidized thioredoxin + 2'-Deoxyribonucleoside triphosphate ⇌ Reduced thioredoxin + Ribonucleoside triphosphate  (extracellular space)

2590. APSPTi (R07176_e)
   AMP C10H12N5O7P + so3 + Oxidized thioredoxin ⇌ aps + Reduced thioredoxin  (extracellular space)

2591. acetyl-phosphate ammonia:thioredoxin disulfide (R07226_e)
   H2O + NH3 + actp + Oxidized thioredoxin ⇌ gly + Phosphate + Reduced thioredoxin  (extracellular space)